phosphopantothenate biosynthesis III (archaebacteria) in an organism or community that the file does not name
Subsystem of Mada85 (Talon-Jost/SynCom), a genome-scale metabolic model of an organism or community that the file does not name. It holds 3 reactions and 2 genes.

1. 2-dehydropantoate formaldehyde-lyase (3-methyl-2-oxobutanoate-forming), EC 2.1.2.11
   Formaldehyde + 3-Methyl-2-oxobutanoate => 2-Dehydropantoate  (cytosol)
   Genes: gnl_DSMZ_unitig_0_quiver_consensus_1921632_1922420
   KEGG R01216; MetaNetX MNXR94792

2. 5,10-Methylenetetrahydrofolate:3-methyl-2-oxobutanoate hydroxymethyltransferase, EC 2.1.2.11
   H2O + 5-10-Methylenetetrahydrofolate + 3-Methyl-2-oxobutanoate <=> Tetrahydrofolate + 2-Dehydropantoate  (cytosol)
   Genes: gnl_DSMZ_unitig_0_quiver_consensus_1921632_1922420
   KEGG R01226; MetaNetX MNXR101702

3. (R)-4-phosphopantoate:beta-alanine ligase (AMP-forming), EC 6.3.2.36
   ATP + beta-Alanine + (2R)-2-hydroxy-3,3-dimethyl-4-(phosphonatooxy)butanoate => PPi + 2 H+ + AMP + 4-phosphopantothenate  (cytosol)
   Genes: gnl_DSMZ_unitig_0_quiver_consensus_2696934_2696137

Genes: gnl_DSMZ_unitig_0_quiver_consensus_1921632_1922420, gnl_DSMZ_unitig_0_quiver_consensus_2696934_2696137